One subsystem of Path2Models BMID000000142465, a genome-scale metabolic model of Nocardiopsis alba (strain ATCC BAA-2165 / BE74): 8 reactions and 10 genes.
The model assigns no subsystems; reactions are grouped by the KEGG pathway of their KEGG reaction, so a group may be only a fragment of its pathway. Arrows are two-way because the pipeline did not curate directions.

- H2O + 5,6-dihydrouracil ⇌ H(+) + N-carbamoyl-beta-alaninate in the intracellular. 5,6-Dihydrouracil amidohydrolase (EC 3.5.2.2), encoded by B005_2766. KEGG R02269.
- H(+) + 5'-S-methyl-5'-thioadenosine + spermine(4+) ⇌ spermidine(3+) + S-adenosylmethioninaminium in the intracellular. S-adenosylmethioninamine:spermidine 3-aminopropyltransferase (EC 2.5.1.16, 2.5.1.22), encoded by B005_2770. KEGG R02869.
- H2O + acryloyl-CoA(4-) ⇌ 3-hydroxypropanoyl-CoA(4-) in the intracellular. 3-Hydroxypropionyl-CoA hydro-lyase (EC 4.2.1.116, 4.2.1.17), encoded by B005_2460 or B005_2746. KEGG R03045.
- H(+) + malonyl-CoA(5-) ⇌ CO(2) + acetyl-CoA(4-) in the intracellular. malonyl-CoA carboxy-lyase (acetyl-CoA-forming) (EC 4.1.1.9), encoded by B005_4430. KEGG R00233.
- H(+) + L-aspartate(1-) ⇌ CO(2) + beta-alanine zwitterion in the intracellular. L-aspartate 1-carboxy-lyase (beta-alanine-forming) (EC 4.1.1.11, 4.1.1.15), encoded by B005_2430 or B005_4114. KEGG R00489.
- 3-oxopropanoate + L-glutamate ⇌ beta-alanine zwitterion + 2-oxoglutarate in the intracellular. beta-alanine:2-oxoglutarate aminotransferase (EC 2.6.1.19, 2.6.1.55), encoded by B005_0834 or B005_2087. KEGG R00908.
- H(+) + diphosphate(3-) + AMP + (R)-pantothenate ⇌ beta-alanine zwitterion + ATP + (R)-pantoate in the intracellular. (R)-Pantoate:beta-alanine ligase (AMP-forming) (EC 6.3.2.1), encoded by B005_2568. KEGG R02473.
- 3-oxopropanoate + L-alanine zwitterion ⇌ beta-alanine zwitterion + pyruvate in the intracellular. L-Alanine:3-oxopropanoate aminotransferase (EC 2.6.1.18), encoded by B005_0834 or B005_2087. KEGG R00907.

Subsystem: beta-Alanine metabolism